Gut microbiome atlas model msp_1205: Peptidoglycan biosynthesis
Organism: Comamonas kerstersii (metagenomic species pangenome msp_1205)
10 reactions.
The model file names no subsystems; reactions are grouped by the subsystem or pathway that their identifiers have in BiGG, VMH, KEGG or MetaCyc, so a group may be only a fragment of its pathway.

reaction | equation | compartment | EC | gene rule | PMID
rxn03140: UDP-N-acetylmuramoyl-L-alanyl-D-glutamyl-L-lysine:alanyl-D-alanine | ATP + Ala-Ala + UDP-N-acetylmuramoyl-L-alanyl-D-glutamyl-L-lysine → ADP + Phosphate + H+ + UDP-N-acetylmuramoyl-L-alanyl-D-glutamyl-L-lysyl-D-alanyl-D-alanine | cytosol | 6.3.2.10 | - | -
rxn03141: UDP-N-acetylmuramoyl-L-alanyl-D-glutamyl-L-lysine:alanyl-D-alanine | ATP + Ala-Ala + UDP-N-acetylmuramoyl-L-alanyl-gamma-D-glutamyl-L-lysine → ADP + Phosphate + H+ + UDPMurAc(oyl-L-Ala-D-gamma-Glu-L-Lys-D-Ala-D-Ala) | cytosol | 6.3.2.10 | - | -
rxn03903: UDPMurAc(oyl-L-Ala-D-gamma-Glu-L-Lys-D-Ala-D-Ala):undecaprenyl- | Undecaprenylphosphate + UDPMurAc(oyl-L-Ala-D-gamma-Glu-L-Lys-D-Ala-D-Ala) ⇌ UMP + MurAc(oyl-L-Ala-D-gamma-Glu-L-Lys-D-Ala-D-Ala)-diphospho- undecaprenol | cytosol | 2.7.8.13 | - | -
rxn03904: UDPMurAc(oyl-L-Ala-D-gamma-Glu-L-Lys-D-Ala-D-Ala):undecaprenyl- | Undecaprenylphosphate + UDP-N-acetylmuramoyl-L-alanyl-D-glutamyl-6-carboxy-L-lysyl-D-alanyl- D-alanine ⇌ UMP + Undecaprenyl-diphospho-N-acetylmuramoyl-L-alanyl-D-glutamyl-meso-2-6-diaminopimeloyl-D-alanyl-D-alanine | cytosol | 2.7.8.13 | - | -
rxn03408: UDP-N-acetylglucosamine-N-acetylmuramyl-(pentapeptide)pyrophosphoryl-undecaprenol N-acetylglucosamine transferase | UDP-N-acetylglucosamine + Undecaprenyl-diphospho-N-acetylmuramoyl-L-alanyl-D-glutamyl-meso-2-6-diaminopimeloyl-D-alanyl-D-alanine ⇌ UDP + Undecaprenyl-diphospho-N-acetylmuramoyl--N-acetylglucosamine-L-ala-D-glu-meso-2-6-diaminopimeloyl-D-ala-D-ala | cytosol | 2.4.1.227 | - | -
rxn03933: UDP-N-acetylglucosamine-N-acetylmuramyl-(pentapeptide)pyrophosphoryl-undecaprenol N-acetylglucosamine transferase | UDP-N-acetylglucosamine + MurAc(oyl-L-Ala-D-gamma-Glu-L-Lys-D-Ala-D-Ala)-diphospho- undecaprenol ⇌ UDP + Undecaprenyl-diphospho-N-acetylmuramoyl-(N-acetylglucosamine)-L-alanyl-gamma-D-glutamyl-L-lysyl-D-alanyl-D-alanine | cytosol | 2.4.1.227 | - | -
rxn03407: Undecaprenyl-diphospho-N-acetylmuramoyl-(N-acetylglucosamine)- | ATP + NH3 + Undecaprenyl-diphospho-N-acetylmuramoyl-(N-acetylglucosamine)-L-alanyl-gamma-D-glutamyl-L-lysyl-D-alanyl-D-alanine → ADP + Phosphate + H+ + Undecaprenyl-diphospho-N-acetylmuramoyl-(N-acetylglucosamine)-L-alanyl-D-isoglutaminyl-L-lysyl-D-alanyl-D-alanine | cytosol | 6.3.1.2 | - | -
rxn14297: glycyl-tRNA:undecaprenyl-diphospho-N-acetylmuramoyl-(N-acetylglucosamine)-L-alanyl-D-isoglutaminyl-L-lysyl-D-alanyl-D-alanine N6-glycyltransferase | Undecaprenyl-diphospho-N-acetylmuramoyl-(N-acetylglucosamine)-L-alanyl-D-isoglutaminyl-L-lysyl-D-alanyl-D-alanine + Glycyl-tRNA(Gly) ⇌ tRNA(Gly) + Und-PP-MurNAc-(GlcNAc)-L-Ala-D-isoglutaminyl-L-Lys-(Gly)-D-Ala-D-Ala | cytosol | 2.3.2.- | - | -
rxn13996: L-alanyl-tRNA:undecaprenyl-diphospho-N-acetylmuramoyl-(N-acetylglucosamine)-L-alanyl-gamma-D-glutamyl-L-lysyl-D-alanyl-D-alanine N6-alanyltransferase | Undecaprenyl-diphospho-N-acetylmuramoyl-(N-acetylglucosamine)-L-alanyl-gamma-D-glutamyl-L-lysyl-D-alanyl-D-alanine + L-Alanyl-tRNA ⇌ tRNA(Ala) + Undecaprenyl-diphospho-N-acetylmuramoyl-(N-acetylglucosamine)-L-alanyl-gamma-D-glutamyl-L-lysyl-(L-alanyl)-D-alanyl-D-alanine | cytosol | 2.3.2.10 | - | -
rxn03901: Undecaprenyl-diphosphate phosphohydrolase | H2O + Bactoprenyl diphosphate → Phosphate + H+ + Undecaprenylphosphate | cytosol | 3.6.1.27 | - | -